KBase model GCF_000063525.1: Exchange and demand reactions
Organism: Synechococcus sp. RCC307
51 reactions.

Boundary reactions, extracellular space, leaves the system: CO2; Gly-Gln; Gly-Tyr; Gly-Phe; Amylotriose; ala-L-asp-L; Gly-Cys; Gly-Leu; ala-L-glu-L; Nitrate; Hg2+; gly-glu-L; met-L-ala-L; L-Lactate; Maltose; Nitrite; Ala-His; Gly-Met; Cys-Gly; Maltohexaose; ala-L-Thr-L; Ala-Gln; Cd2+; gly-pro-L; L-alanylglycine; Ala-Leu; BIOT; gly-asn-L; gly-asp-L; Pb; L-Proline.
Boundary reactions, extracellular space, both ways: Co2+; Mg; Zn2+; Cl-; Mn2+; fe3; D-Glucose; NH3; Na+; Phosphate; Ca2+; K+; O2; H+; H2O; Cu2+; Sulfate.
Boundary reactions, cytosol, leaves the system: glycogen(n-1); S-Adenosyl-4-methylthio-2-oxobutanoate; Biomass.